Biosynthesis of cofactors - Petrimonas sp. IBARAKI
KEGG pathway pet01240
Organism: Petrimonas sp. IBARAKI (Prokaryotes > Bacteria > Bacteroidota > Petrimonas)
Projected from a reference pathway through KEGG orthologs, so not all of it need apply to this organism.
Only part of this genome's gene assignments is listed here.
Class: Pathway map

## Cobalamin biosynthesis, cobyrinate a,c-diamide => cobalamin (module M00122, complete in this genome)
1. Cob(II)yrinate a,c diamide => Adenosyl cobyrinate a,c diamide. 2 ATP + 2 Cob(II)yrinate a,c diamide + [Reduced NADPH---hemoprotein reductase] <=> 2 Triphosphate + 2 Adenosyl cobyrinate a,c diamide + [Oxidized NADPH---hemoprotein reductase] (R12184, EC 2.5.1.17). Catalysed by cob(I)alamin adenosyltransferase: PEIBARAKI_6857; cob(I)alamin adenosyltransferase: PEIBARAKI_5412.
2. Adenosyl cobyrinate a,c diamide => Adenosyl cobyrinate hexaamide. Adenosyl cobyrinate a,c diamide + 4 L-Glutamine + 4 ATP + 4 H2O <=> Adenosyl cobyrinate hexaamide + 4 L-Glutamate + 4 Orthophosphate + 4 ADP (R05225, EC 6.3.5.10). Catalysed by adenosylcobyric acid synthase: PEIBARAKI_5403.
3. Adenosyl cobyrinate hexaamide => Adenosyl cobinamide. ATP + Adenosyl cobyrinate hexaamide + (R)-1-Aminopropan-2-ol <=> ADP + Orthophosphate + Adenosyl cobinamide (R07302, EC 6.3.1.10). Catalysed by adenosylcobinamide-phosphate synthase: PEIBARAKI_5401.
4. Adenosyl cobinamide => Adenosyl cobinamide phosphate. Adenosyl cobinamide + ATP <=> Adenosyl cobinamide phosphate + ADP (R05221, EC 2.7.1.156). Catalysed by adenosylcobinamide kinase / adenosylcobinamide-phosphate guanylyltransferase: PEIBARAKI_5407. Alternatively: Adenosyl cobinamide + GTP <=> Adenosyl cobinamide phosphate + GDP (R06558, EC 2.7.1.156). Catalysed by adenosylcobinamide kinase / adenosylcobinamide-phosphate guanylyltransferase: PEIBARAKI_5407.
Alternative to steps 3-4: Adenosyl cobyrinate hexaamide => Adenosyl cobinamide phosphate. Adenosyl cobyrinate hexaamide + D-1-Aminopropan-2-ol O-phosphate + ATP <=> Adenosyl cobinamide phosphate + ADP + Orthophosphate (R06529, EC 6.3.1.10). Catalysed by adenosylcobinamide-phosphate synthase: PEIBARAKI_5401.
5. Adenosyl cobinamide phosphate => Adenosine-GDP-cobinamide. Adenosyl cobinamide phosphate + GTP <=> Adenosine-GDP-cobinamide + Diphosphate (R05222, EC 2.7.7.62). Catalysed by adenosylcobinamide kinase / adenosylcobinamide-phosphate guanylyltransferase: PEIBARAKI_5407.
6. New starting compound: Dimethylbenzimidazole => N1-(5-Phospho-alpha-D-ribosyl)-5,6-dimethylbenzimidazole. Nicotinate D-ribonucleotide + Dimethylbenzimidazole <=> Nicotinate + N1-(5-Phospho-alpha-D-ribosyl)-5,6-dimethylbenzimidazole + H+ (R04148, EC 2.4.2.21). Catalysed by nicotinate-nucleotide--dimethylbenzimidazole phosphoribosyltransferase: PEIBARAKI_5406.
7. N1-(5-Phospho-alpha-D-ribosyl)-5,6-dimethylbenzimidazole => alpha-Ribazole. N1-(5-Phospho-alpha-D-ribosyl)-5,6-dimethylbenzimidazole + H2O <=> alpha-Ribazole + Orthophosphate (R04594, EC 3.1.3.73). Catalysed by alpha-ribazole phosphatase: PEIBARAKI_5404.
8. Adenosine-GDP-cobinamide + alpha-Ribazole => Cobamide coenzyme. Cobamide coenzyme + GMP <=> Adenosine-GDP-cobinamide + alpha-Ribazole (R05223, EC 2.7.8.26). Catalysed by adenosylcobinamide-GDP ribazoletransferase: PEIBARAKI_5405.

## Tetrahydrofolate biosynthesis, GTP => THF (module M00126, complete in this genome)
1. GTP => Formamidopyrimidine nucleoside triphosphate. GTP + H2O <=> Formamidopyrimidine nucleoside triphosphate (R00428, EC 3.5.4.16). Catalysed by GTP cyclohydrolase IA: PEIBARAKI_4505.
2. Formamidopyrimidine nucleoside triphosphate => 2,5-Diaminopyrimidine nucleoside triphosphate. Formamidopyrimidine nucleoside triphosphate + H2O <=> 2,5-Diaminopyrimidine nucleoside triphosphate + Formate (R05046, EC 3.5.4.16). Catalysed by GTP cyclohydrolase IA: PEIBARAKI_4505.
3. 2,5-Diaminopyrimidine nucleoside triphosphate <=> 2,5-Diamino-6-(5'-triphosphoryl-3',4'-trihydroxy-2'-oxopentyl)-amino-4-oxopyrimidine (R05048, EC 3.5.4.16). Catalysed by GTP cyclohydrolase IA: PEIBARAKI_4505.
4. 2,5-Diamino-6-(5'-triphosphoryl-3',4'-trihydroxy-2'-oxopentyl)-amino-4-oxopyrimidine => 7,8-Dihydroneopterin 3'-triphosphate. 7,8-Dihydroneopterin 3'-triphosphate + H2O <=> 2,5-Diamino-6-(5'-triphosphoryl-3',4'-trihydroxy-2'-oxopentyl)-amino-4-oxopyrimidine (R04639, EC 3.5.4.16). Catalysed by GTP cyclohydrolase IA: PEIBARAKI_4505.
5. 7,8-Dihydroneopterin 3'-triphosphate => Dihydroneopterin phosphate. Reaction R04638.
6. Dihydroneopterin phosphate => 7,8-Dihydroneopterin. Reaction R04621.
Alternative to steps 5-6: 7,8-Dihydroneopterin 3'-triphosphate => 7,8-Dihydroneopterin. 7,8-Dihydroneopterin 3'-triphosphate + 3 H2O <=> 7,8-Dihydroneopterin + 3 Orthophosphate (R04620, EC 3.1.3.1). Catalysed by alkaline phosphatase: PEIBARAKI_4759, PEIBARAKI_5183, PEIBARAKI_6697.
7. 7,8-Dihydroneopterin => 6-(Hydroxymethyl)-7,8-dihydropterin. 7,8-Dihydroneopterin <=> Glycolaldehyde + 6-(Hydroxymethyl)-7,8-dihydropterin (R03504, EC 4.1.2.25). Catalysed by 7,8-dihydroneopterin aldolase/epimerase/oxygenase: PEIBARAKI_5127.
8. 6-(Hydroxymethyl)-7,8-dihydropterin => 6-Hydroxymethyl-7,8-dihydropterin diphosphate. ATP + 6-(Hydroxymethyl)-7,8-dihydropterin <=> AMP + 6-Hydroxymethyl-7,8-dihydropterin diphosphate (R03503, EC 2.7.6.3). Catalysed by 2-amino-4-hydroxy-6-hydroxymethyldihydropteridine diphosphokinase: PEIBARAKI_5678.
9. From the product of step 7: 6-(Hydroxymethyl)-7,8-dihydropterin => Dihydropteroate. 6-(Hydroxymethyl)-7,8-dihydropterin + 4-Aminobenzoate <=> Dihydropteroate + H2O (R03066, EC 2.5.1.15). Catalysed by dihydropteroate synthase: PEIBARAKI_4299.
10. From the product of step 8: 6-Hydroxymethyl-7,8-dihydropterin diphosphate => Dihydropteroate. 6-Hydroxymethyl-7,8-dihydropterin diphosphate + 4-Aminobenzoate <=> Diphosphate + Dihydropteroate (R03067, EC 2.5.1.15). Catalysed by dihydropteroate synthase: PEIBARAKI_4299.
11. Dihydropteroate => Dihydrofolate. ATP + Dihydropteroate + L-Glutamate <=> ADP + Orthophosphate + Dihydrofolate (R02237, EC 6.3.2.12, 6.3.2.17). Catalysed by dihydrofolate synthase / folylpolyglutamate synthase: PEIBARAKI_5800.
12. Dihydrofolate <=> Tetrahydrofolate. Tetrahydrofolate + NAD+ <=> Dihydrofolate + NADH + H+ (R00936, EC 1.5.1.3). Catalysed by dihydrofolate reductase: PEIBARAKI_5806. Alternatively: Tetrahydrofolate + NADP+ <=> Dihydrofolate + NADPH + H+ (R00939, EC 1.5.1.3). Catalysed by dihydrofolate reductase: PEIBARAKI_5806.

## Pyrimidine ribonucleotide biosynthesis, UMP => UDP/UTP,CDP/CTP (module M00052, complete in this genome)
1. UMP <=> UDP. ATP + UMP <=> ADP + UDP (R00158, EC 2.7.4.22). Catalysed by uridylate kinase: PEIBARAKI_4738.
2. UDP <=> UTP. ATP + UDP <=> ADP + UTP (R00156, EC 2.7.4.6). Catalysed by nucleoside-diphosphate kinase: PEIBARAKI_4499.
3. UTP => CTP. ATP + UTP + Ammonia <=> ADP + Orthophosphate + CTP (R00571, EC 6.3.4.2). Catalysed by CTP synthase: PEIBARAKI_6253. Alternatively: ATP + UTP + L-Glutamine + H2O <=> ADP + Orthophosphate + CTP + L-Glutamate (R00573, EC 6.3.4.2). Catalysed by CTP synthase: PEIBARAKI_6253.
4. CTP <=> CDP. ATP + CDP <=> ADP + CTP (R00570, EC 2.7.4.6). Catalysed by nucleoside-diphosphate kinase: PEIBARAKI_4499.

## NAD biosynthesis, aspartate => quinolinate => NAD (module M00115, complete in this genome)
1. L-Aspartate => Iminoaspartate. L-Aspartate + Oxygen <=> Iminoaspartate + Hydrogen peroxide (R00481, EC 1.4.3.16). Catalysed by L-aspartate oxidase: PEIBARAKI_4300.
2. Iminoaspartate => Quinolinate. Quinolinate + 2 H2O + Orthophosphate <=> Iminoaspartate + Glycerone phosphate (R04292, EC 2.5.1.72). Catalysed by quinolinate synthase: PEIBARAKI_4029.
3. Quinolinate => Nicotinate D-ribonucleotide. Nicotinate D-ribonucleotide + Diphosphate + CO2 <=> Quinolinate + 5-Phospho-alpha-D-ribose 1-diphosphate (R03348, EC 2.4.2.19). Catalysed by nicotinate-nucleotide pyrophosphorylase (carboxylating): PEIBARAKI_6790.
4. Nicotinate D-ribonucleotide => Deamino-NAD+. ATP + Nicotinate D-ribonucleotide <=> Diphosphate + Deamino-NAD+ (R03005, EC 2.7.7.18). Catalysed by nicotinate-nucleotide adenylyltransferase: PEIBARAKI_5728.
5. Deamino-NAD+ => NAD+. ATP + Deamino-NAD+ + L-Glutamine + H2O <=> AMP + Diphosphate + NAD+ + L-Glutamate (R00257, EC 6.3.5.1). Catalysed by NAD+ synthase (glutamine-hydrolysing): PEIBARAKI_6546.

## Adenine ribonucleotide biosynthesis, IMP => ADP,ATP (module M00049, complete in this genome)
1. IMP => N6-(1,2-Dicarboxyethyl)-AMP. GTP + IMP + L-Aspartate <=> GDP + Orthophosphate + N6-(1,2-Dicarboxyethyl)-AMP (R01135, EC 6.3.4.4). Catalysed by adenylosuccinate synthase: PEIBARAKI_6352.
2. N6-(1,2-Dicarboxyethyl)-AMP => AMP. N6-(1,2-Dicarboxyethyl)-AMP <=> Fumarate + AMP (R01083, EC 4.3.2.2). Catalysed by adenylosuccinate lyase: PEIBARAKI_5965.
3. AMP => ADP. ATP + AMP <=> 2 ADP (R00127, EC 2.7.4.3). Catalysed by adenylate kinase: PEIBARAKI_6853.
4. ADP => ATP. ATP + NDP <=> ADP + Nucleoside triphosphate (R00331, EC 2.7.4.6). Catalysed by nucleoside-diphosphate kinase: PEIBARAKI_4499.

## C1-unit interconversion, prokaryotes (module M00140, complete in this genome)
1. Tetrahydrofolate => 5,10-Methylenetetrahydrofolate. 5,10-Methylenetetrahydrofolate + Glycine + H2O <=> Tetrahydrofolate + L-Serine (R00945, EC 2.1.2.1). Catalysed by glycine hydroxymethyltransferase: PEIBARAKI_6523.
2. 5,10-Methylenetetrahydrofolate <=> 5,10-Methenyltetrahydrofolate. 5,10-Methylenetetrahydrofolate + NADP+ <=> 5,10-Methenyltetrahydrofolate + NADPH (R01220, EC 1.5.1.5). Catalysed by methylenetetrahydrofolate dehydrogenase (NADP+) / methenyltetrahydrofolate cyclohydrolase: PEIBARAKI_6073.
3. 5,10-Methenyltetrahydrofolate <=> 10-Formyltetrahydrofolate. 5,10-Methenyltetrahydrofolate + H2O <=> 10-Formyltetrahydrofolate + H+ (R01655, EC 3.5.4.9). Catalysed by methylenetetrahydrofolate dehydrogenase (NADP+) / methenyltetrahydrofolate cyclohydrolase: PEIBARAKI_6073; methenyltetrahydrofolate cyclohydrolase: PEIBARAKI_5437.
4. 10-Formyltetrahydrofolate => Tetrahydrofolate. Tetrahydrofolate + Formate + ATP <=> ADP + Orthophosphate + 10-Formyltetrahydrofolate (R00943, EC 6.3.4.3). Catalysed by formate--tetrahydrofolate ligase: PEIBARAKI_5441.

## Lipoic acid biosynthesis, plants and bacteria, octanoyl-ACP => dihydrolipoyl-E2/H (module M00881, complete in this genome)
1. Octanoyl-[acp] => [Lipoyl-carrier protein E2]-N6-octanoyl-L-lysine. Octanoyl-[acp] + Lipoyl-carrier protein E2 <=> [Lipoyl-carrier protein E2]-N6-octanoyl-L-lysine + Acyl-carrier protein (R12427, EC 2.3.1.181). Catalysed by lipoyl(octanoyl) transferase: PEIBARAKI_4251.
2. [Lipoyl-carrier protein E2]-N6-octanoyl-L-lysine => Enzyme N6-(dihydrolipoyl)lysine. [Lipoyl-carrier protein E2]-N6-octanoyl-L-lysine + [Fe-S] cluster scaffold protein carrying a [4Fe-4S]2+ cluster + 2 S-Adenosyl-L-methionine + 2 Reduced [2Fe-2S] ferredoxin + 8 H+ <=> Enzyme N6-(dihydrolipoyl)lysine + [Fe-S] cluster scaffold protein + 2 Hydrogen sulfide + 4 Fe2+ + 2 L-Methionine + 2 5'-Deoxyadenosine + 2 Oxidized [2Fe-2S] ferredoxin (R12423, EC 2.8.1.8). Catalysed by lipoyl synthase: PEIBARAKI_4250.
3. From the substrate of step 1: Octanoyl-[acp] => [Glycine cleavage system H]-N6-octanoyl-L-lysine. Octanoyl-[acp] + Glycine cleavage system H <=> [Glycine cleavage system H]-N6-octanoyl-L-lysine + Acyl-carrier protein (R12428, EC 2.3.1.181). Catalysed by lipoyl(octanoyl) transferase: PEIBARAKI_4251.
4. [Glycine cleavage system H]-N6-octanoyl-L-lysine => Dihydrolipoylprotein. [Glycine cleavage system H]-N6-octanoyl-L-lysine + [Fe-S] cluster scaffold protein carrying a [4Fe-4S]2+ cluster + 2 S-Adenosyl-L-methionine + 2 Reduced [2Fe-2S] ferredoxin + 8 H+ <=> Dihydrolipoylprotein + [Fe-S] cluster scaffold protein + 2 Hydrogen sulfide + 4 Fe2+ + 2 L-Methionine + 2 5'-Deoxyadenosine + 2 Oxidized [2Fe-2S] ferredoxin (R12424, EC 2.8.1.8). Catalysed by lipoyl synthase: PEIBARAKI_4250.

## Riboflavin biosynthesis, plants and bacteria, GTP => riboflavin/FMN/FAD (module M00125, partly present)
1. GTP => 2,5-Diamino-6-(5-phospho-D-ribosylamino)pyrimidin-4(3H)-one. GTP + 4 H2O <=> Formate + 2,5-Diamino-6-(5-phospho-D-ribosylamino)pyrimidin-4(3H)-one + 2 Orthophosphate (R00425, EC 3.5.4.25). Catalysed by 3,4-dihydroxy 2-butanone 4-phosphate synthase / GTP cyclohydrolase II: PEIBARAKI_5248.
2. 2,5-Diamino-6-(5-phospho-D-ribosylamino)pyrimidin-4(3H)-one => 5-Amino-6-(5'-phosphoribosylamino)uracil. 2,5-Diamino-6-(5-phospho-D-ribosylamino)pyrimidin-4(3H)-one + H2O <=> 5-Amino-6-(5'-phosphoribosylamino)uracil + Ammonia (R03459, EC 3.5.4.26). Catalysed by diaminohydroxyphosphoribosylaminopyrimidine deaminase / 5-amino-6-(5-phosphoribosylamino)uracil reductase: PEIBARAKI_6845.
3. 5-Amino-6-(5'-phosphoribosylamino)uracil => 5-Amino-6-(5'-phospho-D-ribitylamino)uracil. 5-Amino-6-(5'-phospho-D-ribitylamino)uracil + NADP+ <=> 5-Amino-6-(5'-phosphoribosylamino)uracil + NADPH + H+ (R03458, EC 1.1.1.193). Catalysed by diaminohydroxyphosphoribosylaminopyrimidine deaminase / 5-amino-6-(5-phosphoribosylamino)uracil reductase: PEIBARAKI_6845.
4. 5-Amino-6-(5'-phospho-D-ribitylamino)uracil => 5-Amino-6-(1-D-ribitylamino)uracil. Reaction R07280.
5. New starting compound: D-Ribulose 5-phosphate => L-3,4-Dihydroxybutan-2-one 4-phosphate. D-Ribulose 5-phosphate <=> L-3,4-Dihydroxybutan-2-one 4-phosphate + Formate (R07281, EC 4.1.99.12). Catalysed by 3,4-dihydroxy 2-butanone 4-phosphate synthase / GTP cyclohydrolase II: PEIBARAKI_5248.
6. 5-Amino-6-(1-D-ribitylamino)uracil + L-3,4-Dihydroxybutan-2-one 4-phosphate => 6,7-Dimethyl-8-(D-ribityl)lumazine. 5-Amino-6-(1-D-ribitylamino)uracil + L-3,4-Dihydroxybutan-2-one 4-phosphate <=> 6,7-Dimethyl-8-(D-ribityl)lumazine + 2 H2O + Orthophosphate (R04457, EC 2.5.1.78). Catalysed by 6,7-dimethyl-8-ribityllumazine synthase: PEIBARAKI_4762.
7. 6,7-Dimethyl-8-(D-ribityl)lumazine => Riboflavin. 2 6,7-Dimethyl-8-(D-ribityl)lumazine <=> Riboflavin + 5-Amino-6-(1-D-ribitylamino)uracil (R00066, EC 2.5.1.9). Catalysed by riboflavin synthase: PEIBARAKI_6451.
8. Riboflavin => FMN. ATP + Riboflavin <=> ADP + FMN (R00549, EC 2.7.1.26). Catalysed by riboflavin kinase / FMN adenylyltransferase: PEIBARAKI_6818.
9. FMN => FAD. ATP + FMN <=> Diphosphate + FAD (R00161, EC 2.7.7.2). Catalysed by riboflavin kinase / FMN adenylyltransferase: PEIBARAKI_6818.

## Heme biosynthesis, plants and bacteria, glutamate => heme (module M00121, partly present)
1. L-Glutamate => L-Glutamyl-tRNA(Glu). tRNA(Glu) + L-Glutamate + ATP <=> L-Glutamyl-tRNA(Glu) + Diphosphate + AMP (R05578, EC 6.1.1.17). Catalysed by glutamyl-tRNA synthetase: PEIBARAKI_6738.
2. L-Glutamyl-tRNA(Glu) => (S)-4-Amino-5-oxopentanoate. Reaction R04109.
3. (S)-4-Amino-5-oxopentanoate => 5-Aminolevulinate. 5-Aminolevulinate <=> (S)-4-Amino-5-oxopentanoate (R02272, EC 5.4.3.8). Catalysed by glutamate-1-semialdehyde 2,1-aminomutase: PEIBARAKI_6305.
4. 5-Aminolevulinate => Porphobilinogen. Reaction R00036.
5. Porphobilinogen => Hydroxymethylbilane. Reaction R00084.
6. Hydroxymethylbilane => Uroporphyrinogen III. Hydroxymethylbilane <=> Uroporphyrinogen III + H2O (R03165, EC 4.2.1.75). Catalysed by uroporphyrinogen-III synthase: PEIBARAKI_6482.
7. Uroporphyrinogen III => Coproporphyrinogen III. Uroporphyrinogen III <=> Coproporphyrinogen III + 4 CO2 (R03197, EC 4.1.1.37). Catalysed by uroporphyrinogen decarboxylase: PEIBARAKI_4700, PEIBARAKI_4702, PEIBARAKI_5936.
8. Coproporphyrinogen III => Protoporphyrinogen IX. Coproporphyrinogen III + 2 S-Adenosyl-L-methionine <=> Protoporphyrinogen IX + 2 CO2 + 2 L-Methionine + 2 5'-Deoxyadenosine (R06895, EC 1.3.98.3). Catalysed by oxygen-independent coproporphyrinogen III oxidase: PEIBARAKI_5058.
9. Protoporphyrinogen IX => Protoporphyrin. Protoporphyrinogen IX + 3 Oxygen <=> Protoporphyrin + 3 Hydrogen peroxide (R03222, EC 1.3.3.4). Catalysed by protoporphyrinogen/coproporphyrinogen III oxidase: PEIBARAKI_5057. Alternatively: Protoporphyrinogen IX + 3 Quinone <=> Protoporphyrin + 3 Hydroquinone (R09489, EC 1.3.5.3). Catalysed by menaquinone-dependent protoporphyrinogen oxidase: PEIBARAKI_4125.
10. Protoporphyrin => Heme. Protoporphyrin + Fe2+ <=> Heme + 2 H+ (R00310, EC 4.98.1.1). Catalysed by protoporphyrin/coproporphyrin ferrochelatase: PEIBARAKI_6200.

## De novo pyrimidine biosynthesis, glutamine (+ PRPP) => UMP (module M00051, partly present)
1. L-Glutamine => Carbamoyl phosphate. 2 ATP + L-Glutamine + HCO3- + H2O <=> 2 ADP + Orthophosphate + L-Glutamate + Carbamoyl phosphate (R00575, EC 6.3.5.5). Catalysed by carbamoyl-phosphate synthase large subunit: PEIBARAKI_4826, PEIBARAKI_5609.
2. Carbamoyl phosphate => N-Carbamoyl-L-aspartate. Carbamoyl phosphate + L-Aspartate <=> Orthophosphate + N-Carbamoyl-L-aspartate (R01397, EC 2.1.3.2). Catalysed by aspartate carbamoyltransferase catalytic subunit: PEIBARAKI_5778.
3. N-Carbamoyl-L-aspartate => (S)-Dihydroorotate. (S)-Dihydroorotate + H2O <=> N-Carbamoyl-L-aspartate (R01993, EC 3.5.2.3). Catalysed by dihydroorotase: PEIBARAKI_5296.
4. (S)-Dihydroorotate => Orotate. (S)-Dihydroorotate + Fumarate <=> Orotate + Succinate (R01867, EC 1.3.98.1). Catalysed by dihydroorotate dehydrogenase (fumarate): PEIBARAKI_4230, PEIBARAKI_6575. Alternatively: (S)-Dihydroorotate + NAD+ <=> Orotate + H+ + NADH (R01869, EC 1.3.1.14). Catalysed by dihydroorotate dehydrogenase (NAD+) catalytic subunit: PEIBARAKI_5668.
5. Orotate + 5-Phospho-alpha-D-ribose 1-diphosphate => Orotidine 5'-phosphate. Orotidine 5'-phosphate + Diphosphate <=> Orotate + 5-Phospho-alpha-D-ribose 1-diphosphate (R01870, EC 2.4.2.10). Catalysed by orotate phosphoribosyltransferase: PEIBARAKI_6841.
6. Orotidine 5'-phosphate => UMP. Orotidine 5'-phosphate <=> UMP + CO2 (R00965, EC 4.1.1.23). Catalysed by orotidine-5'-phosphate decarboxylase: PEIBARAKI_5630.

## Menaquinone biosynthesis, chorismate (+ polyprenyl-PP) => menaquinol (module M00116, partly present)
1. Chorismate <=> Isochorismate. Reaction R01717.
2. Isochorismate => 2-Succinyl-5-enolpyruvyl-6-hydroxy-3-cyclohexene-1-carboxylate. Isochorismate + 2-Oxoglutarate <=> 2-Succinyl-5-enolpyruvyl-6-hydroxy-3-cyclohexene-1-carboxylate + CO2 (R08165, EC 2.2.1.9). Catalysed by 2-succinyl-5-enolpyruvyl-6-hydroxy-3-cyclohexene-1-carboxylate synthase: PEIBARAKI_6762.
3. 2-Succinyl-5-enolpyruvyl-6-hydroxy-3-cyclohexene-1-carboxylate => (1R,6R)-6-Hydroxy-2-succinylcyclohexa-2,4-diene-1-carboxylate. Reaction R08166.
4. (1R,6R)-6-Hydroxy-2-succinylcyclohexa-2,4-diene-1-carboxylate => 2-Succinylbenzoate. 2-Succinylbenzoate + H2O <=> (1R,6R)-6-Hydroxy-2-succinylcyclohexa-2,4-diene-1-carboxylate (R04031, EC 4.2.1.113). Catalysed by o-succinylbenzoate synthase: PEIBARAKI_6764.
5. 2-Succinylbenzoate => 2-Succinylbenzoyl-CoA. ATP + 2-Succinylbenzoate + CoA <=> AMP + Diphosphate + 2-Succinylbenzoyl-CoA (R04030, EC 6.2.1.26). Catalysed by o-succinylbenzoate---CoA ligase: PEIBARAKI_6765.
6. 2-Succinylbenzoyl-CoA => 1,4-Dihydroxy-2-naphthoyl-CoA. 2-Succinylbenzoyl-CoA <=> 1,4-Dihydroxy-2-naphthoyl-CoA + H2O (R07263, EC 4.1.3.36). Catalysed by naphthoate synthase: PEIBARAKI_6763.
7. 1,4-Dihydroxy-2-naphthoyl-CoA => 1,4-Dihydroxy-2-naphthoate. Reaction R07262.
8. 1,4-Dihydroxy-2-naphthoate + all-trans-Polyprenyl diphosphate => Demethylmenaquinol. all-trans-Polyprenyl diphosphate + 1,4-Dihydroxy-2-naphthoate <=> Demethylmenaquinol + Diphosphate + CO2 (R10757, EC 2.5.1.74). Catalysed by 1,4-dihydroxy-2-naphthoate polyprenyltransferase: PEIBARAKI_5237, PEIBARAKI_5515.
9. Demethylmenaquinol => Menaquinol. Demethylmenaquinol + S-Adenosyl-L-methionine <=> Menaquinol + S-Adenosyl-L-homocysteine (R09736, EC 2.1.1.163). Catalysed by demethylmenaquinone methyltransferase / 2-methoxy-6-polyprenyl-1,4-benzoquinol methylase: PEIBARAKI_6777.

## Pimeloyl-ACP biosynthesis, BioC-BioH pathway, malonyl-ACP => pimeloyl-ACP (module M00572, partly present)
1. Malonyl-[acyl-carrier protein] => Malonyl-[acp] methyl ester. Reaction R09543.
2. Malonyl-[acp] methyl ester => 3-Ketoglutaryl-[acp] methyl ester. Malonyl-[acp] methyl ester + Malonyl-[acyl-carrier protein] <=> 3-Ketoglutaryl-[acp] methyl ester + CO2 + Acyl-carrier protein (R10115, EC 2.3.1.179). Catalysed by 3-oxoacyl-[acyl-carrier-protein] synthase II: PEIBARAKI_6702.
3. 3-Ketoglutaryl-[acp] methyl ester => 3-Hydroxyglutaryl-[acp] methyl ester. 3-Ketoglutaryl-[acp] methyl ester + NADPH + H+ <=> 3-Hydroxyglutaryl-[acp] methyl ester + NADP+ (R10116, EC 1.1.1.100). Catalysed by 3-oxoacyl-[acyl-carrier protein] reductase: PEIBARAKI_5716, PEIBARAKI_6204.
4. 3-Hydroxyglutaryl-[acp] methyl ester => Enoylglutaryl-[acp] methyl ester. Reaction R10117.
5. Enoylglutaryl-[acp] methyl ester => Glutaryl-[acp] methyl ester. Enoylglutaryl-[acp] methyl ester + NADPH + H+ <=> Glutaryl-[acp] methyl ester + NADP+ (R10118, EC 1.3.1.10). Catalysed by enoyl-[acyl-carrier protein] reductase I: PEIBARAKI_6978.
6. Glutaryl-[acp] methyl ester => 3-Ketopimeloyl-[acp] methyl ester. Glutaryl-[acp] methyl ester + Malonyl-[acyl-carrier protein] <=> 3-Ketopimeloyl-[acp] methyl ester + CO2 + Acyl-carrier protein (R10119, EC 2.3.1.179). Catalysed by 3-oxoacyl-[acyl-carrier-protein] synthase II: PEIBARAKI_6702.
7. 3-Ketopimeloyl-[acp] methyl ester => 3-Hydroxypimeloyl-[acp] methyl ester. 3-Ketopimeloyl-[acp] methyl ester + NADPH + H+ <=> 3-Hydroxypimeloyl-[acp] methyl ester + NADP+ (R10120, EC 1.1.1.100). Catalysed by 3-oxoacyl-[acyl-carrier protein] reductase: PEIBARAKI_5716, PEIBARAKI_6204.
8. 3-Hydroxypimeloyl-[acp] methyl ester => Enoylpimeloyl-[acp] methyl ester. Reaction R10121.
9. Enoylpimeloyl-[acp] methyl ester => Pimeloyl-[acyl-carrier protein] methyl ester. Enoylpimeloyl-[acp] methyl ester + NADPH + H+ <=> Pimeloyl-[acyl-carrier protein] methyl ester + NADP+ (R10122, EC 1.3.1.10). Catalysed by enoyl-[acyl-carrier protein] reductase I: PEIBARAKI_6978.
10. Pimeloyl-[acyl-carrier protein] methyl ester => Pimeloyl-[acyl-carrier protein]. Reaction R09725.

## Heme biosynthesis, bacteria, glutamyl-tRNA => coproporphyrin III => heme (module M00926, partly present)
1. L-Glutamyl-tRNA(Glu) => (S)-4-Amino-5-oxopentanoate. Reaction R04109.
2. (S)-4-Amino-5-oxopentanoate => 5-Aminolevulinate. Reaction R02272 (PEIBARAKI_6305), as in step 3 of module M00121.
3. 5-Aminolevulinate => Porphobilinogen. Reaction R00036.
4. Porphobilinogen => Hydroxymethylbilane. Reaction R00084.
5. Hydroxymethylbilane => Uroporphyrinogen III. Reaction R03165 (PEIBARAKI_6482), as in step 6 of module M00121.
6. Uroporphyrinogen III => Coproporphyrinogen III. Reaction R03197 (PEIBARAKI_4700, PEIBARAKI_4702, PEIBARAKI_5936), as in step 7 of module M00121.
7. Coproporphyrinogen III => Coproporphyrin III. Coproporphyrinogen III + 3 Oxygen <=> Coproporphyrin III + 3 Hydrogen peroxide (R04178, EC 1.3.3.15). Catalysed by protoporphyrinogen/coproporphyrinogen III oxidase: PEIBARAKI_5057.
8. Coproporphyrin III => Fe-coproporphyrin III. Fe-coproporphyrin III + 2 H+ <=> Coproporphyrin III + Fe2+ (R11329, EC 4.99.1.9). Catalysed by protoporphyrin/coproporphyrin ferrochelatase: PEIBARAKI_6200.
9. Fe-coproporphyrin III => Heme. Reaction R11522.

## Pantothenate biosynthesis, valine/L-aspartate => pantothenate (module M00119, partly present)
1. L-Valine <=> 3-Methyl-2-oxobutanoic acid. L-Valine + 2-Oxoglutarate <=> 3-Methyl-2-oxobutanoic acid + L-Glutamate (R01214, EC 2.6.1.42). Catalysed by branched-chain amino acid aminotransferase: PEIBARAKI_6987.
2. 3-Methyl-2-oxobutanoic acid => 2-Dehydropantoate. 5,10-Methylenetetrahydrofolate + 3-Methyl-2-oxobutanoic acid + H2O <=> Tetrahydrofolate + 2-Dehydropantoate (R01226, EC 2.1.2.11). Catalysed by 3-methyl-2-oxobutanoate hydroxymethyltransferase: PEIBARAKI_6718.
3. 2-Dehydropantoate => (R)-Pantoate. Reaction R02472.
4. New starting compound: L-Aspartate => beta-Alanine. L-Aspartate <=> beta-Alanine + CO2 (R00489, EC 4.1.1.11). Catalysed by aspartate 1-decarboxylase: PEIBARAKI_6720.
5. (R)-Pantoate + beta-Alanine => Pantothenate. ATP + (R)-Pantoate + beta-Alanine <=> AMP + Diphosphate + Pantothenate (R02473, EC 6.3.2.1). Catalysed by pantoate--beta-alanine ligase: PEIBARAKI_6719.

## Coenzyme A biosynthesis, pantothenate => CoA (module M00120, partly present)
1. Pantothenate => D-4'-Phosphopantothenate. ATP + Pantothenate <=> ADP + D-4'-Phosphopantothenate (R03018, EC 2.7.1.33). Catalysed by type I pantothenate kinase: PEIBARAKI_4420.
2. D-4'-Phosphopantothenate => (R)-4'-Phosphopantothenoyl-L-cysteine. CTP + D-4'-Phosphopantothenate + L-Cysteine <=> CMP + Diphosphate + (R)-4'-Phosphopantothenoyl-L-cysteine (R04231, EC 6.3.2.5). Catalysed by phosphopantothenate---cysteine ligase (CTP): PEIBARAKI_6721.
3. (R)-4'-Phosphopantothenoyl-L-cysteine => Pantetheine 4'-phosphate. Reaction R03269.
4. Pantetheine 4'-phosphate => Dephospho-CoA. ATP + Pantetheine 4'-phosphate <=> Diphosphate + Dephospho-CoA (R03035, EC 2.7.7.3). Catalysed by pantetheine-phosphate adenylyltransferase: PEIBARAKI_4227.
5. Dephospho-CoA => CoA. ATP + Dephospho-CoA <=> ADP + CoA (R00130, EC 2.7.1.24). Catalysed by dephospho-CoA kinase: PEIBARAKI_4221.

## Pyridoxal phosphate biosynthesis, erythrose-4P => pyridoxal-P (module M00124, partly present)
1. D-Erythrose 4-phosphate <=> 4-Phospho-D-erythronate. Reaction R01825.
2. 4-Phospho-D-erythronate <=> 2-Oxo-3-hydroxy-4-phosphobutanoate. 4-Phospho-D-erythronate + NAD+ <=> 2-Oxo-3-hydroxy-4-phosphobutanoate + NADH + H+ (R04210, EC 1.1.1.290). Catalysed by erythronate-4-phosphate dehydrogenase: PEIBARAKI_5426.
3. 2-Oxo-3-hydroxy-4-phosphobutanoate <=> O-Phospho-4-hydroxy-L-threonine. O-Phospho-4-hydroxy-L-threonine + 2-Oxoglutarate <=> 2-Oxo-3-hydroxy-4-phosphobutanoate + L-Glutamate (R05085, EC 2.6.1.52). Catalysed by phosphoserine aminotransferase: PEIBARAKI_6496.
4. O-Phospho-4-hydroxy-L-threonine => 2-Amino-3-oxo-4-phosphonooxybutyrate. Reaction R05681.
5. 2-Amino-3-oxo-4-phosphonooxybutyrate => 3-Amino-2-oxopropyl phosphate. Reaction R07406.
6. 3-Amino-2-oxopropyl phosphate => Pyridoxine phosphate. 3-Amino-2-oxopropyl phosphate + 1-Deoxy-D-xylulose 5-phosphate <=> Pyridoxine phosphate + Orthophosphate + 2 H2O (R05838, EC 2.6.99.2). Catalysed by pyridoxine 5-phosphate synthase: PEIBARAKI_4867.
7. Pyridoxine phosphate => Pyridoxal phosphate. Pyridoxine phosphate + Oxygen <=> Hydrogen peroxide + Pyridoxal phosphate (R00278, EC 1.4.3.5). Catalysed by pyridoxamine 5'-phosphate oxidase: PEIBARAKI_4852.

## Further reactions
L-Tyrosine => Iminoglycine. L-Tyrosine + S-Adenosyl-L-methionine + Reduced acceptor <=> Iminoglycine + 4-Cresol + 5'-Deoxyadenosine + L-Methionine + Acceptor (R10246, EC 4.1.99.19). Catalysed by 2-iminoacetate synthase: PEIBARAKI_6461.
Thiamin monophosphate => Thiamin diphosphate. ATP + Thiamin monophosphate <=> ADP + Thiamin diphosphate (R00617, EC 2.7.4.16). Catalysed by thiamine-monophosphate kinase: PEIBARAKI_4855.
2-Methoxy-6-all-trans-polyprenyl-1,4-benzoquinol => 5-Methoxy-2-methyl-3-(all-trans-polyprenyl)benzene-1,4-diol. S-Adenosyl-L-methionine + 2-Methoxy-6-all-trans-polyprenyl-1,4-benzoquinol <=> S-Adenosyl-L-homocysteine + 5-Methoxy-2-methyl-3-(all-trans-polyprenyl)benzene-1,4-diol (R09737, EC 2.1.1.201). Catalysed by demethylmenaquinone methyltransferase / 2-methoxy-6-polyprenyl-1,4-benzoquinol methylase: PEIBARAKI_6777.
D-Fructose 6-phosphate => D-Mannose 6-phosphate. D-Mannose 6-phosphate <=> D-Fructose 6-phosphate (R00772, EC 5.3.1.8). Catalysed by mannose-6-phosphate isomerase: PEIBARAKI_6199.
D-Mannose 1-phosphate => GDP-mannose. GTP + D-Mannose 1-phosphate <=> Diphosphate + GDP-mannose (R00885, EC 2.7.7.13). Catalysed by mannose-1-phosphate guanylyltransferase: PEIBARAKI_6548.
UDP-glucose => UDP-glucuronate. UDP-glucose + H2O + 2 NAD+ <=> UDP-glucuronate + 2 NADH + 2 H+ (R00286, EC 1.1.1.22). Catalysed by UDPglucose 6-dehydrogenase: PEIBARAKI_4577.
L-Gulonate => L-Gulono-1,4-lactone. L-Gulono-1,4-lactone + H2O <=> L-Gulonate (R02933, EC 3.1.1.17). Catalysed by gluconolactonase: PEIBARAKI_4231.
Thiamin monophosphate => Thiamine. Thiamin monophosphate + H2O <=> Thiamine + Orthophosphate (R02135, EC 3.1.3.1). Catalysed by alkaline phosphatase: PEIBARAKI_4759, PEIBARAKI_5183, PEIBARAKI_6697.
Thiamine => Thiamin diphosphate. ATP + Thiamine <=> AMP + Thiamin diphosphate (R00619, EC 2.7.6.2). Catalysed by thiamine pyrophosphokinase: PEIBARAKI_5739.
Dethiobiotin => Biotin. Dethiobiotin + Sulfur donor + 2 S-Adenosyl-L-methionine + 2 e- + 2 H+ <=> Biotin + 2 L-Methionine + 2 5'-Deoxyadenosine (R01078, EC 2.8.1.6). Catalysed by biotin synthase: PEIBARAKI_6463.
(2R)-O-Phospho-3-sulfolactate => (2R)-3-Sulfolactate. (2R)-O-Phospho-3-sulfolactate + H2O <=> (2R)-3-Sulfolactate + Orthophosphate (R05789, EC 3.1.3.71). Catalysed by 2-phosphosulfolactate phosphatase: PEIBARAKI_4310.
Chorismate => 4-Amino-4-deoxychorismate. Chorismate + L-Glutamine <=> 4-Amino-4-deoxychorismate + L-Glutamate (R01716, EC 2.6.1.85). Catalysed by para-aminobenzoate synthetase component I: PEIBARAKI_4471.
4-Amino-4-deoxychorismate => 4-Aminobenzoate. 4-Amino-4-deoxychorismate <=> 4-Aminobenzoate + Pyruvate (R05553, EC 4.1.3.38). Catalysed by 4-amino-4-deoxychorismate lyase: PEIBARAKI_4472.
Phylloquinone => Phylloquinol. Phylloquinone + NADH + H+ <=> Phylloquinol + NAD+ (R03816, EC 1.6.5.2). Catalysed by NAD(P)H dehydrogenase (quinone): PEIBARAKI_5813.
GTP => 7,8-Dihydroneopterin 3'-triphosphate. GTP + H2O <=> 7,8-Dihydroneopterin 3'-triphosphate + Formate (R00424, EC 3.5.4.16). Catalysed by GTP cyclohydrolase IA: PEIBARAKI_4505.
7,8-Dihydroneopterin 3'-triphosphate => 6-Pyruvoyltetrahydropterin. 7,8-Dihydroneopterin 3'-triphosphate <=> 6-Pyruvoyltetrahydropterin + Triphosphate (R04286, EC 4.2.3.12). Catalysed by 6-pyruvoyltetrahydropterin/6-carboxytetrahydropterin synthase: PEIBARAKI_4086.
Menaquinone => Menaquinol. Menaquinone + H+ + NADH <=> Menaquinol + NAD+ (R02964, EC 1.6.5.2). Catalysed by NAD(P)H dehydrogenase (quinone): PEIBARAKI_5813.
NAD+ => NADP+. ATP + NAD+ <=> ADP + NADP+ (R00104, EC 2.7.1.23). Catalysed by NAD+ kinase: PEIBARAKI_4869.
6-Hydroxymethyl-7,8-dihydropterin diphosphate => N-[(7,8-Dihydropterin-6-yl)methyl]-4-(beta-D-ribofuranosyl)aniline 5'-phosphate. 6-Hydroxymethyl-7,8-dihydropterin diphosphate + 4-(beta-D-Ribofuranosyl)aniline 5'-phosphate <=> N-[(7,8-Dihydropterin-6-yl)methyl]-4-(beta-D-ribofuranosyl)aniline 5'-phosphate + Diphosphate (R10339, EC 2.5.1.105). Catalysed by 7,8-dihydropterin-6-yl-methyl-4-(beta-D-ribofuranosyl)aminobenzene 5'-phosphate synthase: PEIBARAKI_4610.
Dihydrofolate <=> Folate. Dihydrofolate + NAD+ <=> Folate + NADH + H+ (R02235, EC 1.5.1.3). Catalysed by dihydrofolate reductase: PEIBARAKI_5806.
Folate => Tetrahydrofolate. Tetrahydrofolate + 2 NAD+ <=> Folate + 2 NADH + 2 H+ (R00937, EC 1.5.1.3). Catalysed by dihydrofolate reductase: PEIBARAKI_5806.
Tetrahydrofolate <=> THF-L-glutamate. ATP + Tetrahydrofolate + L-Glutamate <=> ADP + Orthophosphate + THF-L-glutamate (R00942, EC 6.3.2.17). Catalysed by dihydrofolate synthase / folylpolyglutamate synthase: PEIBARAKI_5800.
Folate => Tetrahydrofolate. Tetrahydrofolate + 2 NADP+ <=> Folate + 2 NADPH + 2 H+ (R00940, EC 1.5.1.3). Catalysed by dihydrofolate reductase: PEIBARAKI_5806.
Dihydrofolate <=> Folate. Dihydrofolate + NADP+ <=> Folate + NADPH + H+ (R02236, EC 1.5.1.3). Catalysed by dihydrofolate reductase: PEIBARAKI_5806.
UDP-glucuronate <=> UDP-D-galacturonate (R01385, EC 5.1.3.6). Catalysed by UDP-glucuronate 4-epimerase: PEIBARAKI_5834.
Enzyme N6-(dihydrolipoyl)lysine <=> Enzyme N6-(lipoyl)lysine. Enzyme N6-(dihydrolipoyl)lysine + NAD+ <=> Enzyme N6-(lipoyl)lysine + NADH + H+ (R07618, EC 1.8.1.4). Catalysed by dihydrolipoyl dehydrogenase: PEIBARAKI_4168, PEIBARAKI_5050, PEIBARAKI_5471, PEIBARAKI_5784.
L-Methionine => S-Adenosyl-L-methionine. Orthophosphate + Diphosphate + S-Adenosyl-L-methionine <=> ATP + L-Methionine + H2O (R00177, EC 2.5.1.6). Catalysed by S-adenosylmethionine synthetase: PEIBARAKI_6485.
Nicotinamide => Nicotinate. Nicotinamide + H2O <=> Nicotinate + Ammonia (R01268, EC 3.5.1.19). Catalysed by nicotinamidase/pyrazinamidase: PEIBARAKI_6583.
Nicotinate => Nicotinate D-ribonucleotide. Nicotinate D-ribonucleotide + Diphosphate + ADP + Orthophosphate <=> Nicotinate + 5-Phospho-alpha-D-ribose 1-diphosphate + ATP + H2O + H+ (R01724, EC 6.3.4.21). Catalysed by nicotinate phosphoribosyltransferase: PEIBARAKI_6164.
Cob(I)alamin => Cobamide coenzyme. ATP + Cob(I)alamin <=> Triphosphate + Cobamide coenzyme (R01492, EC 2.5.1.17). Catalysed by cob(I)alamin adenosyltransferase: PEIBARAKI_6857; cob(I)alamin adenosyltransferase: PEIBARAKI_5412.
Octanoic acid => [Lipoyl-carrier protein E2]-N6-octanoyl-L-lysine. ATP + Octanoic acid + Lipoyl-carrier protein E2 <=> [Lipoyl-carrier protein E2]-N6-octanoyl-L-lysine + AMP + Diphosphate (R12429, EC 6.3.1.20). Catalysed by lipoate---protein ligase: PEIBARAKI_5056, PEIBARAKI_6170.
7,8-Dihydrobiopterin => Tetrahydrobiopterin. Tetrahydrobiopterin + NADP+ <=> 7,8-Dihydrobiopterin + NADPH + H+ (R11765, EC 1.5.1.3). Catalysed by dihydrofolate reductase: PEIBARAKI_5806.
THF-polyglutamate <=> THF-polyglutamate. ATP + THF-polyglutamate(n) + L-Glutamate <=> ADP + Orthophosphate + THF-polyglutamate(n+1) (R04241, EC 6.3.2.17). Catalysed by dihydrofolate synthase / folylpolyglutamate synthase: PEIBARAKI_5800.

## Modules complete in this genome
Tetrahydrofolate biosynthesis, GTP => THF (M00126)
Adenine ribonucleotide biosynthesis, IMP => ADP,ATP (M00049)
Pyrimidine ribonucleotide biosynthesis, UMP => UDP/UTP,CDP/CTP (M00052)
C1-unit interconversion, prokaryotes (M00140)
NAD biosynthesis, aspartate => quinolinate => NAD (M00115)
Cobalamin biosynthesis, cobyrinate a,c-diamide => cobalamin (M00122)
Lipoic acid biosynthesis, plants and bacteria, octanoyl-ACP => dihydrolipoyl-E2/H (M00881)
